De Novo Triacylglycerol Biosynthesis TG(a-25:0/i-12:0/13:0) (PW148718)

Organism: Mus musculus
Category: Metabolic
Propagated by homology from PW040164

Description:
A triglyceride (TG, triacylglycerol, TAG, or triacylglyceride) is an ester derived from glycerol and three fatty acids. Triglycerides are the main constituents of body fat in humans and other animals, as well as vegetable fat. They are also present in the blood to enable the bidirectional transference of adipose fat and blood glucose from the liver, and are a major component of human skin oils. (Wikipedia) De novo biosynthesis of triglycerides is also known as the phosphatidic acid pathway, and it is mainly associated with the liver and adipose tissue. All membrane-localized enzymes are coloured dark green in the image. First, dihydroxyacetone phosphate (or glycerone phosphate) from glycolysis is used by the cytosolic enzyme glycerol-3-phosphate dehydrogenase [NAD(+)] to synthesize sn-glycerol 3-phosphate. Second, the mitochondrial outer membrane enzyme glycerol-3-phosphate acyltransferase esterifies an acyl-group to the sn-1 position of sn-glycerol 3-phosphate to form 1-acyl-sn-glycerol 3-phosphate (lysophosphatidic acid or LPA). The next three steps are localized to the endoplasmic reticulum membrane. The enzyme 1-acyl-sn-glycerol-3-phosphate acyltransferase converts LPA into phosphatidic acid (1,2-diacyl-sn-glycerol 3-phosphate) by esterifying an acyl-group to the sn-2 position of the glycerol backbone. Next, magnesium-dependent phosphatidate phosphatase catalyzes the conversion of phosphatidic acid into diacylglycerol. Last, the enzyme diacylglycerol O-acyltransferase synthesizes triacylglycerol from diacylglycerol and a fatty acyl-CoA.

Reactions among these elements:
1. Dihydroxyacetone phosphate + NADH => Glycerol 3-phosphate + NAD; catalysed by Glycerol-3-phosphate dehydrogenase [NAD(+)], cytoplasmic (Gpd1)
2. Anteisopentacosanoyl-CoA + Glycerol 3-phosphate => Coenzyme A + LysoPA(a-25:0/0:0); catalysed by Glycerol-3-phosphate acyltransferase (Gpam)
3. LysoPA(a-25:0/0:0) + Isododecanoyl-CoA => Coenzyme A + PA(a-25:0/i-12:0); catalysed by 1-Acyl-sn-glycerol-3-phosphate acyltransferase (Agpat2)
4. PA(a-25:0/i-12:0) + Water => DG(a-25:0/i-12:0/0:0) + Phosphate; catalysed by Phosphatidate phosphatase (Lpin1)
5. DG(a-25:0/i-12:0/0:0) + Tridecanoyl-CoA => TG(a-25:0/i-12:0/13:0) + Coenzyme A; catalysed by Diacylglycerol O-acyltransferase

Proteins:
Glycerol-3-phosphate dehydrogenase [NAD(+)], cytoplasmic (Gpd1, P13707)

Metabolites:
Anteisopentacosanoyl-CoA; Coenzyme A; DG(a-25:0/i-12:0/0:0); Dihydroxyacetone phosphate; Glycerol 3-phosphate; Hydrogen Ion; Isododecanoyl-CoA; LysoPA(a-25:0/0:0); NAD; NADH; PA(a-25:0/i-12:0); Phosphate; TG(a-25:0/i-12:0/13:0); Tridecanoyl-CoA; Water